Glucan Metabolism in Thermus scotoductus SA 01
Subsystem of EMBL GEMs Thermus scotoductus SA 01, a genome-scale metabolic model of Thermus scotoductus SA 01. It holds 3 reactions and 1 gene.
The model file names no subsystems; reactions are grouped by the subsystem or pathway that their identifiers have in BiGG, VMH, KEGG or MetaCyc, so a group may be only a fragment of its pathway.

reaction | equation | compartment | EC | gene rule | PMID
GLS2e: Glucan hydrolysis by beta-1,4- and beta-1,3 glucosidase | 249 H2O + Beta-1,3/1,4-glucan (Barley, n=1500, Glc beta1->3,4 Glc) => 250 Beta-1,3/1,4-glucan (Barley, n=6, Glc beta1->3,4 Glc) | extracellular space | - | WP_015716301.1 | -
GLS3e: Glucan hydrolysis by beta-1,4- and beta-1,3 glucosidase | 309 H2O + Beta-1,3/1,4-glucan (Barley, n=1500, Glc beta1->3,4 Glc) => 180 Beta-1,3/1,4-glucan (Barley, n=4, Glc beta1->3,4 Glc) + 130 Beta-1,3/1,4-glucan (Barley, n=6, Glc beta1->3,4 Glc) | extracellular space | - | WP_015716301.1 | -
GLSe: Glucan hydrolysis by beta-1,4- and beta-1,3 glucosidase | 374 H2O + Beta-1,3/1,4-glucan (Barley, n=1500, Glc beta1->3,4 Glc) => 375 Beta-1,3/1,4-glucan (Barley, n=4, Glc beta1->3,4 Glc) | extracellular space | - | WP_015716301.1 | -